AGORA2 Escherichia coli DEC10D: Bile acid metabolism
Organism: Escherichia coli DEC10D
6 reactions and 2 genes.

1. 7-alpha-hydroxysteroid dehydrogenase
   Cholate + NAD+ ⇌ 3alpha,12alpha-Dihydroxy-7-oxo-5beta-cholanate + H+ + NADH  (cytosol)

2. 7-alpha hydroxysteroid dehydrogenase, NAD+ dependent, cholate specific, periplasmatic
   Cholate [periplasm] + NAD+ [cytosol] ⇌ 3alpha,12alpha-Dihydroxy-7-oxo-5beta-cholanate [periplasm] + H+ [cytosol] + NADH [cytosol]

3. 7-alpha hydroxysteroid dehydrogenase, NAD+ dependent, chenodeoxycholate specific, periplasmatic
   chenodeoxycholate [periplasm] + NAD+ [cytosol] ⇌ 7-Dehydrochenodeoxycholate [periplasm] + H+ [cytosol] + NADH [cytosol]

4. Glycodeoxycholate hydrolysis by bile salt hydrolase (EC 3.5.1.24), periplasmatic
   Glycodeoxycholic Acid + H2O → deoxycholic acid + Glycine + H+  (periplasm)

5. rxn03289
   3alpha,7alpha,12alpha,24-Tetrahydroxy-5beta-cholestanoyl-CoA + NAD+ ⇌ 3alpha,7alpha,12alpha-trihydroxy-24-oxo-5beta-cholestan-26-oyl-CoA(4-) + H+ + NADH  (cytosol)
   Genes: BE96_RS15695 or BE96_RS01015

6. Taurodeoxycholate hydrolysis by bile salt hydrolase (EC 3.5.1.24), periplasmatic
   H2O + Taurodeoxycholic acid → deoxycholic acid + Taurine  (periplasm)